One subsystem of bin35.mdl (vicru93/Community-scale-metabolic-modelling-in-AD), a genome-scale metabolic model of an organism or community that the file does not name: 3 reactions and 2 genes.
The model file names no subsystems; reactions are grouped by the subsystem or pathway that their identifiers have in BiGG, VMH, KEGG or MetaCyc, so a group may be only a fragment of its pathway.

- NH3 [extracellular space] <-> NH3 [cytosol]. Ammonia transport via diffusion, encoded by bin35.fa_assembly.RAST.CDS.690 and bin35.fa_assembly.RAST.CDS.690_mRNA.
- Nitrous oxide [cytosol] <-> Nitrous oxide [extracellular space]. nitrious oxide transport via diffusion (extracellular to periplasm), no gene assigned.
- H2S2O3 [cytosol] <-> H2S2O3 [extracellular space]. thiosulfate transport via diffusion (extracellular to periplasm), no gene assigned.

Genes: bin35.fa_assembly.RAST.CDS.690, bin35.fa_assembly.RAST.CDS.690_mRNA

Subsystem: Transport, Outer Membrane Porin